One subsystem of AGORA2 Acinetobacter baumannii NIPH 527, a genome-scale metabolic model of Acinetobacter baumannii NIPH 527, version 2.01: 18 reactions and 25 genes.

1. 3-deoxy-D-arabino-heptulosonate 7-phosphate synthetase, EC 4.1.2.15
   D-Erythrose 4-phosphate + H2O + Phosphoenolpyruvate -> 2-Dehydro-3-deoxy-D-arabino-heptonate 7-phosphate + phosphate  (cytosol)
   Genes: (F921_RS14305 or F921_RS15700) and unknown genes

2. 3-dehydroquinate synthase, EC 4.2.3.4
   2-Dehydro-3-deoxy-D-arabino-heptonate 7-phosphate -> 3-Dehydroquinate + phosphate  (cytosol)
   Genes: F921_RS07320

3. 3-dehydroquinate dehydratase, irreversible, EC 4.2.1.10
   3-Dehydroquinate -> 3-Dehydroshikimate + H2O  (cytosol)
   Genes: F921_RS14425 or F921_RS13755

4. 3-Dehydroshikimate hydro-lyase, EC 4.2.1.118
   3-Dehydroshikimate -> Protocatechuate + H2O  (cytosol)
   Genes: F921_RS14430

5. shikimate dehydrogenase, EC 1.1.1.25
   3-Dehydroshikimate + H+ + NADPH <-> NADP+ + Shikimate  (cytosol)
   Genes: F921_RS07710

6. shikimate kinase, EC 2.7.1.71
   ATP + Shikimate -> ADP + H+ + Shikimate 5-phosphate  (cytosol)
   Genes: 1217635.3.292_1.peg

7. 3-phosphoshikimate 1-carboxyvinyltransferase, EC 2.5.1.19
   Phosphoenolpyruvate + Shikimate 5-phosphate <-> 5-O-(1-Carboxyvinyl)-3-phosphoshikimate + phosphate  (cytosol)
   Genes: 1217635.3.1276_23_6.peg

8. chorismate synthase, EC 4.2.3.5
   5-O-(1-Carboxyvinyl)-3-phosphoshikimate -> chorismate + phosphate  (cytosol)
   Genes: 1217635.3.1954.peg

9. chorismate mutase, EC 5.4.99.5
   chorismate -> Prephenate  (cytosol)
   Genes: 1217635.3.1275_10_13.peg

10. L-arogenate:2-oxoglutarate aminotransferase, EC 2.6.1.57
   L-Arogenate + Oxaloacetate <-> L-aspartate + Prephenate  (cytosol)
   Genes: 1217635.3.109_21.peg or 1217635.3.1256_21.peg or 1217635.3.1603_21.peg or 1217635.3.2209_21.peg or 1217635.3.2224_21.peg or 1217635.3.3076_20.peg or 1217635.3.3498_21.peg or 1217635.3.3626_16.peg or 1217635.3.43_21.peg or 1217635.3.962_21.peg

11. prephenate dehydratase, EC 4.2.1.51
   H+ + Prephenate -> CO2 + H2O + keto-phenylpyruvate  (cytosol)
   Genes: 1217635.3.1275_10_13.peg

12. Phenylalanine Transaminase, EC 2.6.1.1, 2.6.1.42, 2.6.1.5, 2.6.1.57, 2.6.1.58, 2.6.1.9
   2-Oxoglutarate + L-phenylalanine <-> L-glutamate + keto-phenylpyruvate  (cytosol)
   Genes: 1217635.3.109_21.peg or 1217635.3.1256_21.peg or 1217635.3.1603_21.peg or 1217635.3.2209_21.peg or 1217635.3.2224_21.peg or 1217635.3.3076_20.peg or 1217635.3.3498_21.peg or 1217635.3.3626_16.peg or 1217635.3.43_21.peg or 1217635.3.962_21.peg

13. Phenylpyruvate:Oxygen Oxidoreductase (Hydroxylating, Decarboxylating), EC 1.13.11.27
   O2 + keto-phenylpyruvate -> 2-Hydroxyphenylacetate + CO2  (cytosol)
   Genes: F921_RS04950

14. Quinate:pyrroloquinoline-quinone 5-oxidoreductase, EC 1.1.99.25
   Pyrroloquinoline-quinone + Quinate -> 3-Dehydroquinate + Reduced pyrroloquinoline-quinone  (cytosol)
   Genes: F921_RS14440

15. Phenylacetaldehyde:NAD+ Oxidoreductase Phenylalanine Metabolism Styrene Degradation, EC 1.2.1.5
   H2O + NAD+ + phenylacetaldehyde -> 2 H+ + NADH + phenylacetate  (cytosol)
   Genes: F921_RS14570

16. Phenylacetate Coenzyme A Ligase, EC 6.2.1.30
   ATP + CoA + phenylacetate -> AMP + phenylacetyl-CoA(4-) + Diphosphate  (cytosol)
   Genes: F921_RS17415

17. predicted multicomponent oxygenase/reductase subunit for phenylacetic acid degradation, EC 1.14.13.149
   H2O + O2 + phenylacetyl-CoA(4-) -> cis-dihydrodiol derivative of phenylacetyl-CoA  (cytosol)

18. Beta-ketoadipyl-CoA thiolase, EC 2.3.1.16
   CoA + cis-dihydrodiol derivative of phenylacetyl-CoA + H2O -> Acetyl-CoA + 3-hydroxyadipyl-CoA  (cytosol)

Genes: 1217635.3.1275_10_13.peg, 1217635.3.1954.peg, F921_RS14305, F921_RS15700, F921_RS07320, F921_RS14425, F921_RS13755, F921_RS14430, 1217635.3.109_21.peg, 1217635.3.1256_21.peg, 1217635.3.1603_21.peg, 1217635.3.2209_21.peg, 1217635.3.2224_21.peg, 1217635.3.3076_20.peg, 1217635.3.3498_21.peg, 1217635.3.3626_16.peg, 1217635.3.43_21.peg, 1217635.3.962_21.peg, F921_RS17415, F921_RS04950, 1217635.3.1276_23_6.peg, F921_RS14440, F921_RS07710, 1217635.3.292_1.peg, F921_RS14570

Subsystem: Phenylalanine metabolism